EMBL GEMs Rudanella lutea DSM 19387: Oxidative Phosphorylation
Organism: Rudanella lutea DSM 19387
14 reactions and 25 genes.
The model file names no subsystems; reactions are grouped by the subsystem or pathway that their identifiers have in BiGG, VMH, KEGG or MetaCyc, so a group may be only a fragment of its pathway.

reaction | equation | compartment | EC | gene rule | PMID
CA2abc: Calcium transport via ABC system | ATP [cytosol] + H2O [cytosol] + Calcium [extracellular space] → ADP [cytosol] + Calcium [cytosol] + H+ [cytosol] + Phosphate [cytosol] | several | 3.6.3.8 | WP_019986600.1 or WP_019986913.1 | -
GLCDe: Glucose dehydrogenase (ubiquinone-8 as acceptor) | Ubiquinone-8 [cytosol] + D-Glucose [extracellular space] + H2O [extracellular space] → Ubiquinol-8 [cytosol] + D-Gluconate [extracellular space] + H+ [extracellular space] | several | - | WP_019988904.1 | -
GLCDpp: Glucose dehydrogenase (ubiquinone-8 as acceptor) (periplasm) | Ubiquinone-8 [cytosol] + D-Glucose [periplasm] + H2O [periplasm] → Ubiquinol-8 [cytosol] + D-Gluconate [periplasm] + H+ [periplasm] | several | - | WP_019988176.1 or WP_019988904.1 or WP_019989852.1 or WP_019990693.1 | -
L_LACD2: L-Lactate dehydrogenase (ubiquinone) | L-Lactate + Ubiquinone-8 → Pyruvate + Ubiquinol-8 | cytosol | 1.1.2.3 | WP_019986349.1 and WP_019986350.1 and WP_019986351.1 | -
L_LACD3: L-Lactate dehydrogenase (menaquinone) | L-Lactate + Menaquinone 8 → Menaquinol 8 + Pyruvate | cytosol | 1.1.2.3 | WP_019986349.1 and WP_019986350.1 and WP_019986351.1 | -
NADH10: NADH dehydrogenase (menaquinone-8 & 0 protons) | H+ + Menaquinone 8 + NADH → Menaquinol 8 + NAD+ | cytosol | - | WP_019988433.1 or WP_019988721.1 | -
NADH5: NADH dehydrogenase (ubiquinone-8 ) | H+ + NADH + Ubiquinone-8 → NAD+ + Ubiquinol-8 | cytosol | - | WP_019987691.1 or WP_019988433.1 or WP_019988721.1 | -
NADPHQR2: NADPH Quinone Reductase (Ubiquinone-8) | H+ + NADPH + Ubiquinone-8 → NADP+ + Ubiquinol-8 | cytosol | - | WP_019988903.1 | -
NTRIR2x: Nitrite Reductase (NADH) | 5 H+ + 3 NADH + Nitrite → 2 H2O + 3 NAD+ + Ammonium | cytosol | 1.7.1.4 | WP_019990599.1 and WP_027303296.1 | -
QMO2: Quinol monooxygenase (Ubiquinol-8) | 2 O2 + Ubiquinol-8 → 2 H+ + 2 Superoxide anion + Ubiquinone-8 | cytosol | - | WP_019989714.1 | -
QRr | H+ + NADPH + Ubiquinone → NADP+ + Ubiquinol | cytosol | - | WP_019988903.1 | -
TRDR: Thioredoxin reductase (NADPH) | H+ + NADPH + Oxidized thioredoxin → NADP+ + Reduced thioredoxin | cytosol | 1.8.1.9 | WP_019988483.1 or WP_019988552.1 or WP_019988594.1 or WP_019989504.1 or WP_019989906.1 or WP_019991305.1 or WP_027303032.1 or (WP_019987389.1 and WP_019989906.1) or (WP_019988552.1 and WP_019989906.1) or (WP_019989478.1 and WP_019989906.1) | -
NADH9: NADH dehydrogenase (demethylmenaquinone-8 & 0 protons) | 2-Demethylmenaquinone 8 + H+ + NADH → 2-Demethylmenaquinol 8 + NAD+ | cytosol | - | WP_019988433.1 or WP_019988721.1 | -
TSULDHpp2: Thiosulfate Dehydrogenase Demethylmenaquinol 8  periplasm | 2-Demethylmenaquinol 8 [cytosol] + 2 H+ [periplasm] + Thiosulfate [periplasm] → 2-Demethylmenaquinone 8 [cytosol] + 2 H+ [cytosol] + Hydrogen sulfide [periplasm] + Sulfite [periplasm] | several | - | - | -